beta-Lactam resistance - Lacticaseibacillus paracasei BD-II
KEGG pathway lcs01501
Organism: Lacticaseibacillus paracasei BD-II (Prokaryotes > Bacteria > Bacilli > Lacticaseibacillus)
Genes are placed on KEGG's reference pathway by orthology. The organism may not use every step.
Class: Human Diseases > Drug resistance: antimicrobial

## Interactions and regulation (reference wiring, genes placed by orthology)
  ampC/LCBD_2987 [penP] inhibits beta-Lactam antibiotics.
  beta-Lactam antibiotics inhibits LCBD_1685 [mrcA], LCBD_0887 [pbp1b], pbp2A and tagA.
  beta-Lactam antibiotics indirectly activates oppA group (oppA, LCBD_0306 [oppA], LCBD_2223 [oppA], LCBD_1405 [oppA], LCBD_3020 [oppA], LCBD_2081 [oppB], LCBD_2222 [oppB], LCBD_2080 [oppC], LCBD_2221 [oppC], LCBD_2078 [oppD], LCBD_2220 [oppD], LCBD_2219 [oppF], LCBD_2077 [oppF]).

## Genes
  oppA (LCBD_2082): Extracellular solute-binding protein family 5 [K15580]
  LCBD_0306: Bacterial extracellular solute-binding protein, family 5 [K15580]
  oppA (LCBD_0169): Lipoprotein, peptide binding protein OppA-like protein [K15580]
  oppA (LCBD_2119): Lipoprotein, peptide binding protein OppA-like protein [K15580]
  LCBD_2223: Peptide ABC superfamily ATP binding cassette transporter, binding protein [K15580]
  LCBD_1405: Lipoprotein, peptide binding protein OppA-like protein [K15580]
  LCBD_3020: Oligopeptide ABC superfamily ATP binding cassette transporter, binding protein [K15580]
  LCBD_2081: Binding-protein-dependent transport systems inner membrane component [K15581]
  LCBD_2222: hypothetical protein [K15581]
  LCBD_2080: hypothetical protein [K15582]
  LCBD_2221: hypothetical protein [K15582]
  LCBD_2078: hypothetical protein [K15583]
  LCBD_2220: hypothetical protein [K15583]
  LCBD_2219: Probable ABC transporter ATP-binding protein [K10823]
  LCBD_2077: Probable ABC transporter ATP-binding protein [K10823]
  ampC (LCBD_0369): Putative beta-lactamase [K17836; EC 3.5.2.6]
  LCBD_2987: Possible beta-lactamase class A [K17836; EC 3.5.2.6]
  tagA (LCBD_2298): hypothetical protein [K18104; EC 7.6.2.2]
  LCBD_1685: Membrane carboxypeptidase, penicillin-binding protein [K05366; EC 2.4.99.28, 3.4.16.4]
  LCBD_0887: hypothetical protein [K03693]
  pbp2A (LCBD_1922): Membrane carboxypeptidase (Penicillin-binding protein) [K12555; EC 2.4.99.28, 3.4.16.4]
